formaldehyde assimilation I (serine pathway) in an organism or community that the file does not name
Subsystem of Cobra5gb1_test_2_1_04_06 (yanfenfu/model_5G), a genome-scale metabolic model of an organism or community that the file does not name. It holds 5 reactions and 3 genes.

reaction | equation | compartment | EC | gene rule | PMID
MTK: malate thiokinase | ATP + coenzyme A + (S)-malate <=> phosphate + ADP + (S)-malyl-CoA | cytoplasm | 6.2.1.9 | (METBU_RS0110680) or (METBU_RS0110685) | -
MCLA1: malyl-coa lyase | (S)-malyl-CoA <=> acetyl-CoA + glyoxylate | cytoplasm | 4.1.3.24 | - | -
SGAT: serine-glyoxylate aminotransferase | glyoxylate + L-serine => hydroxypyruvate + glycine | cytoplasm | 2.6.1.45 | METBU_RS0110700 | -
HPYRRx: hydroxypyruvate reductase (nadh) | H+ + NADH + hydroxypyruvate => NAD+ + D-glycerate | cytoplasm | 1.1.1.81 | - | -
GLYCK2: glycerate 2-kinase | ATP + D-glycerate <=> H+ + ADP + 3-phospho-D-glycerate | cytoplasm | 2.7.1.165 | - | -